Sulfur metabolism in Campylobacter coli 317 04
Subsystem of AGORA2 Campylobacter coli 317 04, a genome-scale metabolic model of Campylobacter coli 317 04, version 2.01. It holds 8 reactions and 9 genes.

reaction | equation | compartment | EC | gene rule | PMID
ACOASL: S-Alkyl-L-cysteine S-oxide alkyl-sulfenate-lyase | S-Alkyl-L-cysteine S-oxide <=> 2-aminoacrylic acid + Alkyl sulfenate | cytosol | - | WP_002825787.1 or CCO71_RS05615 | -
H2O2OR: thiol-containing-reductant:hydroperoxide oxidoreductase | 2 Aryl thiol + Hydroperoxide <=> H2O + alcohol + Oxidized thiol-containing reductant (R-S-S-R) | cytosol | - | WP_002794098.1 | -
MESAAOR: 2-mercaptoethanesulfonate,acetoacetate:NADP+ oxidoreductase | Acetoacetate + Coenzyme M + NADP+ <=> CO2 + NADPH + 2-(2-Oxopropylthio)ethanesulfonate | cytosol | - | WP_002825603.1 | -
SACALDACT: Sulfoacetaldehyde acetyltransferase | phosphate + Sulfoacetaldehyde => Acetyl phosphate + H+ + Sulfite | cytosol | 2.3.3.15 | CCO71_RS07805 or WP_002826346.1 | -
AMPSO3OX: AMP,sulfite:(FAD) oxidoreductase | AMP + FAD + 2 H+ + Sulfite <=> 5-adenylyl sulfate(2-) + FADH2 | cytosol | 1.8.99.2 | - | -
SULRi: sulfite reductase (NADPH2) | 5 H+ + 3 NADPH + Sulfite => 3 H2O + Hydrogen sulfide + 3 NADP+ | cytosol | 1.8.1.2 | - | -
TSULST: Thiosulfate thiol sulfurtransferase | 2 Reduced glutathione + thiosulfate(2-) <=> Oxidized glutathione + Hydrogen sulfide + Sulfite | cytosol | - | CCO71_RS05495 | -
TRDRr: Thioredoxin reductase (EC 1.8.1.9) | H+ + NADPH + Oxidized thioredoxin <=> NADP+ + Reduced thioredoxin | cytosol | 1.8.1.9 | CCO71_RS01880 or CCO71_RS04845 | -

Genes: WP_002825787.1, CCO71_RS05615, WP_002794098.1, WP_002825603.1, CCO71_RS07805, WP_002826346.1, CCO71_RS01880, CCO71_RS04845, CCO71_RS05495